One subsystem of Ligilactobacillus_salivarius_MAG_01_testmultiplegenomes (TheMEMOLab/SalmonMicrobialGenomeAtlas_SMGA), a genome-scale metabolic model of Ligilactobacillus salivarius: 8 reactions and 5 genes.
The model file names no subsystems; reactions are grouped by the subsystem or pathway that their identifiers have in BiGG, VMH, KEGG or MetaCyc, so a group may be only a fragment of its pathway.

1. UDP N acetylmuramoyl L alanyl D glutamate L lysine gamma ligase ADP forming, EC 6.3.2.7
   ATP + L-Lysine + UDP-N-acetylmuramoyl-L-alanyl-D-glutamate -> H+ + ADP + Phosphate + udpacmaadglys  (cytosol)
   Genes: Ligilactobacillus_salivarius_MAG_01__testmultiplegenomes.RAST.CDS.641

2. UDP N acetylmuramoyl L alanyl D glutamyl L lysine alanyl D alanine, EC 6.3.2.10
   ATP + D-Alanyl-D-alanine + UDP-N-acetylmuramoyl-L-alanyl-gamma-D-glutamyl-L-lysine -> H+ + ADP + Phosphate + UDP-N-acetylmuramoyl-L-alanyl-gamma-D-glutamyl-L-lysyl-D-alanyl-D-alanine  (cytosol)
   Genes: Ligilactobacillus_salivarius_MAG_01__testmultiplegenomes.RAST.CDS.1364

3. UDPMurAcoyl L Ala D gamma Glu L Lys D Ala D Ala undecaprenyl phosphate phospho N acetylmuramoyl pentapeptide transferase, EC 2.7.8.13
   UDP-N-acetylmuramoyl-L-alanyl-gamma-D-glutamyl-L-lysyl-D-alanyl-D-alanine + Undecaprenyl phosphate <-> UMP + Undecaprenyl-diphospho-N-acetylmuramoyl-L-alanyl-gamma-D-glutamyl-L-lysyl-D-alanyl-D-alanine  (cytosol)
   Genes: Ligilactobacillus_salivarius_MAG_01__testmultiplegenomes.RAST.CDS.587

4. UDP N acetyl D glucosamine N acetyl alpha D muramyloyl L Ala gamma D Glu L Lys D Ala D Ala diphosphoundecaprenol 4 beta N acetylglucosaminlytransferase, EC 2.4.1.227
   UDP-N-acetyl-D-glucosamine + Undecaprenyl-diphospho-N-acetylmuramoyl-L-alanyl-gamma-D-glutamyl-L-lysyl-D-alanyl-D-alanine <-> UDP + Undecaprenyl-diphospho-N-acetylmuramoyl-(N-acetylglucosamine)-L-alanyl-gamma-D-glutamyl-L-lysyl-D-alanyl-D-alanine  (cytosol)
   Genes: Ligilactobacillus_salivarius_MAG_01__testmultiplegenomes.RAST.CDS.585

5. Undecaprenyl diphospho N acetylmuramoyl N acetylglucosamine L alanyl gamma D glutamyl L lysyl D alanyl D alanine ammonia ligase ADP forming, EC 6.3.5.-
   ATP + Ammonium + Undecaprenyl-diphospho-N-acetylmuramoyl-(N-acetylglucosamine)-L-alanyl-gamma-D-glutamyl-L-lysyl-D-alanyl-D-alanine -> H+ + ADP + Phosphate + Undecaprenyl-diphospho-N-acetylmuramoyl-(N-acetylglucosamine)-L-alanyl-D-isoglutaminyl-L-lysyl-D-alanyl-D-alanine  (cytosol)
   Genes: Ligilactobacillus_salivarius_MAG_01__testmultiplegenomes.RAST.CDS.1426

6. UDP N acetylmuramoyl L alanyl gamma D glutamyl meso 2 6 diaminopimeloyl D alanyl D alanine undecaprenyl phosphate phospho N acetylmuramoyl pentapeptide transferase, EC 2.7.8.13
   UDP-N-acetylmuramoyl-L-alanyl-D-glutamyl-meso-2,6-diaminopimeloyl-D-alanyl-D-alanine + Undecaprenyl phosphate <-> UMP + Undecaprenyl-diphospho-N-acetylmuramoyl-L-alanyl-D-glutamyl-meso-2,6-diaminopimeloyl-D-alanyl-D-alanine  (cytosol)
   Genes: Ligilactobacillus_salivarius_MAG_01__testmultiplegenomes.RAST.CDS.587

7. UDP N acetyl D glucosamine undecaprenyl diphospho N acetylmuramoyl L alanyl gamma D glutamyl meso 2 6 diaminopimeloyl D alanyl D alanine 4 beta N acetylglucosaminlytransferase, EC 2.4.1.227
   UDP-N-acetyl-D-glucosamine + Undecaprenyl-diphospho-N-acetylmuramoyl-L-alanyl-D-glutamyl-meso-2,6-diaminopimeloyl-D-alanyl-D-alanine <-> UDP + Undecaprenyl-diphospho-N-acetylmuramoyl-(N-acetylglucosamine)-L-ala-D-glu-meso-2,6-diaminopimeloyl-D-ala-D-ala  (cytosol)
   Genes: Ligilactobacillus_salivarius_MAG_01__testmultiplegenomes.RAST.CDS.585

8. undecaprenyl diphosphate phosphohydrolase, EC 3.6.1.27
   H2O + Undecaprenyl diphosphate -> 2 H+ + Phosphate + Undecaprenyl phosphate  (cytosol)
   Genes: unknown gene

Genes: Ligilactobacillus_salivarius_MAG_01__testmultiplegenomes.RAST.CDS.641, Ligilactobacillus_salivarius_MAG_01__testmultiplegenomes.RAST.CDS.1364, Ligilactobacillus_salivarius_MAG_01__testmultiplegenomes.RAST.CDS.1426, Ligilactobacillus_salivarius_MAG_01__testmultiplegenomes.RAST.CDS.585, Ligilactobacillus_salivarius_MAG_01__testmultiplegenomes.RAST.CDS.587

Subsystem: Peptidoglycan biosynthesis